trp_ana (SBRG/MetPath): Cell Envelope Biosynthesis
Organism: Escherichia coli str. K-12 substr. MG1655
134 reactions and 53 genes.

1. 3-oxoacyl-[acyl-carrier-protein] reductase (n-C4:0) (3OAR40), EC 1.1.1.100
   Acetoacetyl-ACP + H+ + Nicotinamide adenine dinucleotide phosphate - reduced <=> (3R)-3-Hydroxyacyl-[acyl-carrier protein] + Nicotinamide adenine dinucleotide phosphate  (cytosol)
   Genes: fabG [b1093]

2. 3-hydroxyacyl-[acyl-carrier-protein] dehydratase (n-C4:0) (3HAD40), EC 4.2.1.58
   (3R)-3-Hydroxyacyl-[acyl-carrier protein] => But-2-enoyl-[acyl-carrier protein] + H2O  (cytosol)
   Genes: fabA [b0954] or fabZ [b0180]

3. Enoyl-[acyl-carrier-protein] reductase (NADH) (n-C4:0) (EAR40x), EC 2.3.1.-
   But-2-enoyl-[acyl-carrier protein] + H+ + Nicotinamide adenine dinucleotide - reduced => Butyryl-ACP (n-C4:0ACP) + Nicotinamide adenine dinucleotide  (cytosol)
   Genes: fabI [b1288]

4. 3-oxoacyl-[acyl-carrier-protein] synthase (n-C6:0) (3OAS60), EC 2.3.1.86
   Butyryl-ACP (n-C4:0ACP) + H+ + Malonyl-[acyl-carrier protein] => 3-Oxohexanoyl-[acyl-carrier protein] + Acyl carrier protein + CO2  (cytosol)
   Genes: fabF [b1095] or fabB [b2323]

5. 3-oxoacyl-[acyl-carrier-protein] reductase (n-C6:0) (3OAR60), EC 1.1.1.100, 2.3.1.-, 2.3.1.85
   3-Oxohexanoyl-[acyl-carrier protein] + H+ + Nicotinamide adenine dinucleotide phosphate - reduced <=> (R)-3-Hydroxyhexanoyl-[acyl-carrier protein] + Nicotinamide adenine dinucleotide phosphate  (cytosol)
   Genes: fabG [b1093]

6. 3-hydroxyacyl-[acyl-carrier-protein] dehydratase (n-C6:0) (3HAD60), EC 2.3.1.-, 2.3.1.85, 2.3.1.86
   (R)-3-Hydroxyhexanoyl-[acyl-carrier protein] => H2O + Trans-Hex-2-enoyl-[acyl-carrier protein]  (cytosol)
   Genes: fabA [b0954] or fabZ [b0180]

7. Enoyl-[acyl-carrier-protein] reductase (NADH) (n-C6:0) (EAR60x), EC 2.3.1.-
   H+ + Nicotinamide adenine dinucleotide - reduced + Trans-Hex-2-enoyl-[acyl-carrier protein] => Hexanoyl-ACP (n-C6:0ACP) + Nicotinamide adenine dinucleotide  (cytosol)
   Genes: fabI [b1288]

8. 3-oxoacyl-[acyl-carrier-protein] synthase (n-C8:0) (3OAS80), EC 2.3.1.86
   H+ + Hexanoyl-ACP (n-C6:0ACP) + Malonyl-[acyl-carrier protein] => 3-Oxooctanoyl-[acyl-carrier protein] + Acyl carrier protein + CO2  (cytosol)
   Genes: fabB [b2323] or fabF [b1095]

9. 3-oxoacyl-[acyl-carrier-protein] reductase (n-C8:0) (3OAR80), EC 1.1.1.100, 2.3.1.-, 2.3.1.85
   3-Oxooctanoyl-[acyl-carrier protein] + H+ + Nicotinamide adenine dinucleotide phosphate - reduced <=> (R)-3-Hydroxyoctanoyl-[acyl-carrier protein] + Nicotinamide adenine dinucleotide phosphate  (cytosol)
   Genes: fabG [b1093]

10. 3-hydroxyacyl-[acyl-carrier-protein] dehydratase (n-C8:0) (3HAD80), EC 2.3.1.-, 2.3.1.85, 2.3.1.86
   (R)-3-Hydroxyoctanoyl-[acyl-carrier protein] => H2O + Trans-Oct-2-enoyl-[acyl-carrier protein]  (cytosol)
   Genes: fabA [b0954] or fabZ [b0180]

11. Enoyl-[acyl-carrier-protein] reductase (NADH) (n-C8:0) (EAR80x), EC 2.3.1.-
   H+ + Nicotinamide adenine dinucleotide - reduced + Trans-Oct-2-enoyl-[acyl-carrier protein] => Nicotinamide adenine dinucleotide + Octanoyl-ACP (n-C8:0ACP)  (cytosol)
   Genes: fabI [b1288]

12. 3-oxoacyl-[acyl-carrier-protein] synthase (n-C10:0) (3OAS100), EC 2.3.1.86
   H+ + Malonyl-[acyl-carrier protein] + Octanoyl-ACP (n-C8:0ACP) => 3-Oxodecanoyl-[acyl-carrier protein] + Acyl carrier protein + CO2  (cytosol)
   Genes: fabB [b2323] or fabF [b1095]

13. 3-oxoacyl-[acyl-carrier-protein] reductase (n-C10:0) (3OAR100), EC 1.1.1.100, 2.3.1.-, 2.3.1.85
   3-Oxodecanoyl-[acyl-carrier protein] + H+ + Nicotinamide adenine dinucleotide phosphate - reduced <=> (R)-3-Hydroxydecanoyl-[acyl-carrier protein] + Nicotinamide adenine dinucleotide phosphate  (cytosol)
   Genes: fabG [b1093]

14. 3-hydroxyacyl-[acyl-carrier-protein] dehydratase (n-C10:0) (3HAD100), EC 2.3.1.-, 2.3.1.85, 2.3.1.86
   (R)-3-Hydroxydecanoyl-[acyl-carrier protein] => H2O + Trans-Dec-2-enoyl-[acyl-carrier protein]  (cytosol)
   Genes: fabA [b0954] or fabZ [b0180]

15. Enoyl-[acyl-carrier-protein] reductase (NADH) (n-C10:0) (EAR100x), EC 2.3.1.-
   H+ + Nicotinamide adenine dinucleotide - reduced + Trans-Dec-2-enoyl-[acyl-carrier protein] => Decanoyl-ACP (n-C10:0ACP) + Nicotinamide adenine dinucleotide  (cytosol)
   Genes: fabI [b1288]

16. 3-oxoacyl-[acyl-carrier-protein] synthase (n-C12:0) (3OAS120), EC 2.3.1.86
   Decanoyl-ACP (n-C10:0ACP) + H+ + Malonyl-[acyl-carrier protein] => 3-Oxododecanoyl-[acyl-carrier protein] + Acyl carrier protein + CO2  (cytosol)
   Genes: fabF [b1095] or fabB [b2323]

17. 3-oxoacyl-[acyl-carrier-protein] reductase (n-C12:0) (3OAR120), EC 1.1.1.100, 2.3.1.-, 2.3.1.85
   3-Oxododecanoyl-[acyl-carrier protein] + H+ + Nicotinamide adenine dinucleotide phosphate - reduced <=> (R)-3-Hydroxydodecanoyl-[acyl-carrier protein] + Nicotinamide adenine dinucleotide phosphate  (cytosol)
   Genes: fabG [b1093]

18. 3-hydroxyacyl-[acyl-carrier-protein] dehydratase (n-C12:0) (3HAD120), EC 2.3.1.-, 2.3.1.85, 2.3.1.86
   (R)-3-Hydroxydodecanoyl-[acyl-carrier protein] => H2O + Trans-Dodec-2-enoyl-[acyl-carrier protein]  (cytosol)
   Genes: fabZ [b0180] or fabA [b0954]

19. Enoyl-[acyl-carrier-protein] reductase (NADH) (n-C12:0) (EAR120x), EC 2.3.1.-
   H+ + Nicotinamide adenine dinucleotide - reduced + Trans-Dodec-2-enoyl-[acyl-carrier protein] => Dodecanoyl-ACP (n-C12:0ACP) + Nicotinamide adenine dinucleotide  (cytosol)
   Genes: fabI [b1288]

20. 3-oxoacyl-[acyl-carrier-protein] synthase (n-C14:0) (3OAS140), EC 2.3.1.86
   Dodecanoyl-ACP (n-C12:0ACP) + H+ + Malonyl-[acyl-carrier protein] => 3-Oxotetradecanoyl-[acyl-carrier protein] + Acyl carrier protein + CO2  (cytosol)
   Genes: fabB [b2323] or fabF [b1095]

21. 3-oxoacyl-[acyl-carrier-protein] reductase (n-C14:0) (3OAR140), EC 1.1.1.100, 2.3.1.-, 2.3.1.85
   3-Oxotetradecanoyl-[acyl-carrier protein] + H+ + Nicotinamide adenine dinucleotide phosphate - reduced <=> (R)-3-Hydroxytetradecanoyl-[acyl-carrier protein] + Nicotinamide adenine dinucleotide phosphate  (cytosol)
   Genes: fabG [b1093]

22. 3-hydroxyacyl-[acyl-carrier-protein] dehydratase (n-C14:0) (3HAD140), EC 2.3.1.-, 2.3.1.85, 2.3.1.86
   (R)-3-Hydroxytetradecanoyl-[acyl-carrier protein] => H2O + Trans-Tetradec-2-enoyl-[acyl-carrier protein]  (cytosol)
   Genes: fabA [b0954] or fabZ [b0180]

23. Enoyl-[acyl-carrier-protein] reductase (NADH) (n-C14:0) (EAR140x), EC 2.3.1.-
   H+ + Nicotinamide adenine dinucleotide - reduced + Trans-Tetradec-2-enoyl-[acyl-carrier protein] => Myristoyl-ACP (n-C14:0ACP) + Nicotinamide adenine dinucleotide  (cytosol)
   Genes: fabI [b1288]

24. 3-oxoacyl-[acyl-carrier-protein] synthase (n-C16:0) (3OAS160), EC 2.3.1.86
   H+ + Malonyl-[acyl-carrier protein] + Myristoyl-ACP (n-C14:0ACP) => 3-Oxohexadecanoyl-[acyl-carrier protein] + Acyl carrier protein + CO2  (cytosol)
   Genes: fabB [b2323] or fabF [b1095]

25. 3-oxoacyl-[acyl-carrier-protein] reductase (n-C16:0) (3OAR160), EC 1.1.1.100, 2.3.1.-, 2.3.1.85
   3-Oxohexadecanoyl-[acyl-carrier protein] + H+ + Nicotinamide adenine dinucleotide phosphate - reduced <=> R-3-hydroxypalmitoyl-[acyl-carrier protein] + Nicotinamide adenine dinucleotide phosphate  (cytosol)
   Genes: fabG [b1093]

26. 3-hydroxyacyl-[acyl-carrier-protein] dehydratase (n-C16:0) (3HAD160), EC 2.3.1.-, 2.3.1.85, 2.3.1.86
   R-3-hydroxypalmitoyl-[acyl-carrier protein] => H2O + Trans-Hexadec-2-enoyl-[acyl-carrier protein]  (cytosol)
   Genes: fabA [b0954] or fabZ [b0180]

27. Enoyl-[acyl-carrier-protein] reductase (NADH) (n-C16:0) (EAR160x), EC 1.3.1.9
   H+ + Nicotinamide adenine dinucleotide - reduced + Trans-Hexadec-2-enoyl-[acyl-carrier protein] => Nicotinamide adenine dinucleotide + Palmitoyl-ACP (n-C16:0ACP)  (cytosol)
   Genes: fabI [b1288]

28. 3-oxoacyl-[acyl-carrier-protein] synthase (n-C18:0) (3OAS180), EC 2.3.1.41
   H+ + Malonyl-[acyl-carrier protein] + Palmitoyl-ACP (n-C16:0ACP) => 3-Oxooctadecanoyl-[acyl-carrier protein] + Acyl carrier protein + CO2  (cytosol)
   Genes: fabF [b1095] or fabB [b2323]

29. 3-oxoacyl-[acyl-carrier-protein] reductase (n-C18:0) (3OAR180), EC 1.1.1.100
   3-Oxooctadecanoyl-[acyl-carrier protein] + H+ + Nicotinamide adenine dinucleotide phosphate - reduced <=> (R)-3-Hydroxyoctadecanoyl-[acyl-carrier protein] + Nicotinamide adenine dinucleotide phosphate  (cytosol)
   Genes: fabG [b1093]

30. 3-hydroxyacyl-[acyl-carrier-protein] dehydratase (n-C18:0) (3HAD180), EC 2.3.1.-, 4.2.1.-, 4.2.1.61
   (R)-3-Hydroxyoctadecanoyl-[acyl-carrier protein] => H2O + Trans-octadec-2-enoyl-[acyl-carrier protein]  (cytosol)
   Genes: fabA [b0954] or fabZ [b0180]

31. Enoyl-[acyl-carrier-protein] reductase (NADH) (n-C18:0) (EAR180x), EC 1.3.1.9
   H+ + Nicotinamide adenine dinucleotide - reduced + Trans-octadec-2-enoyl-[acyl-carrier protein] => Nicotinamide adenine dinucleotide + Octadecanoyl-ACP (n-C18:0ACP)  (cytosol)
   Genes: fabI [b1288]

32. Enoyl-[acyl-carrier-protein] reductase (NADPH) (n-C18:0) (EAR180y), EC 1.3.1.10
   H+ + Nicotinamide adenine dinucleotide phosphate - reduced + Trans-octadec-2-enoyl-[acyl-carrier protein] => Nicotinamide adenine dinucleotide phosphate + Octadecanoyl-ACP (n-C18:0ACP)  (cytosol)
   Genes: fabI [b1288]

33. Acyl-[acyl-carrier-protein] synthetase (n-C14:0) (AACPS1), EC 6.2.1.20
   Acyl carrier protein + ATP + Tetradecanoate (n-C14:0) => AMP + Myristoyl-ACP (n-C14:0ACP) + Diphosphate  (cytosol)
   Genes: aas [b2836] and acpP [b1094]

34. Fatty-acyl-ACP hydrolase (FA140ACPHi), EC 3.1.2.14
   H2O + Myristoyl-ACP (n-C14:0ACP) => Acyl carrier protein + H+ + Tetradecanoate (n-C14:0)  (cytosol)
   Genes: acpH [b0404]

35. Acyl-[acyl-carrier-protein] synthetase  (n-C14:1) (AACPS2), EC 6.2.1.20
   Acyl carrier protein + ATP + Tetradecenoate (n-C14:1) => AMP + Diphosphate + Cis-tetradec-7-enoyl-[acyl-carrier protein] (n-C14:1)  (cytosol)
   Genes: aas [b2836] and acpP [b1094]

36. 3-oxoacyl-[acyl-carrier-protein] synthase (n-C16:1) (3OAS161), EC 2.3.1.41
   H+ + Malonyl-[acyl-carrier protein] + Cis-tetradec-7-enoyl-[acyl-carrier protein] (n-C14:1) => 3-oxo-cis-palm-9-eoyl-[acyl-carrier protein] + Acyl carrier protein + CO2  (cytosol)
   Genes: fabB [b2323]

37. 3-oxoacyl-[acyl-carrier-protein] reductase (n-C16:1) (3OAR161), EC 1.1.1.100
   3-oxo-cis-palm-9-eoyl-[acyl-carrier protein] + H+ + Nicotinamide adenine dinucleotide phosphate - reduced => (R)-3-hydroxy-cis-palm-9-eoyl-[acyl-carrier protein] + Nicotinamide adenine dinucleotide phosphate  (cytosol)
   Genes: fabG [b1093]

38. 3-hydroxyacyl-[acyl-carrier-protein] dehydratase (n-C16:1) (3HAD161), EC 4.2.1.61
   (R)-3-hydroxy-cis-palm-9-eoyl-[acyl-carrier protein] => H2O + Trans-3-cis-9-palmitoleoyl-[acyl-carrier protein]  (cytosol)
   Genes: fabZ [b0180] or fabA [b0954]

39. Enoyl-[acyl-carrier-protein] reductase (NADH) (n-C16:1) (EAR161x), EC 1.3.1.9
   H+ + Nicotinamide adenine dinucleotide - reduced + Trans-3-cis-9-palmitoleoyl-[acyl-carrier protein] => Cis-hexadec-9-enoyl-[acyl-carrier protein] (n-C16:1) + Nicotinamide adenine dinucleotide  (cytosol)
   Genes: fabI [b1288]

40. 3-oxoacyl-[acyl-carrier-protein] synthase (n-C18:1) (3OAS181), EC 2.3.1.179
   H+ + Cis-hexadec-9-enoyl-[acyl-carrier protein] (n-C16:1) + Malonyl-[acyl-carrier protein] => 3-oxo-cis-vacc-11-enoyl-[acyl-carrier protein] + Acyl carrier protein + CO2  (cytosol)
   Genes: fabF [b1095]

41. 3-oxoacyl-[acyl-carrier-protein] reductase (n-C18:1) (3OAR181), EC 1.1.1.100
   3-oxo-cis-vacc-11-enoyl-[acyl-carrier protein] + H+ + Nicotinamide adenine dinucleotide phosphate - reduced => (R)-3-hydroxy-cis-vacc-11-enoyl-[acyl-carrier protein] + Nicotinamide adenine dinucleotide phosphate  (cytosol)
   Genes: fabG [b1093]

42. 3-hydroxyacyl-[acyl-carrier-protein] dehydratase (n-C18:1) (3HAD181), EC 4.2.1.61
   (R)-3-hydroxy-cis-vacc-11-enoyl-[acyl-carrier protein] => H2O + Trans-3-cis-11-vacceoyl-[acyl-carrier protein]  (cytosol)
   Genes: fabA [b0954] or fabZ [b0180]

43. Enoyl-[acyl-carrier-protein] reductase (NADH) (n-C18:1) (EAR181x), EC 1.3.1.9
   H+ + Nicotinamide adenine dinucleotide - reduced + Trans-3-cis-11-vacceoyl-[acyl-carrier protein] => Nicotinamide adenine dinucleotide + Cis-octadec-11-enoyl-[acyl-carrier protein] (n-C18:1)  (cytosol)
   Genes: fabI [b1288]

44. Enoyl-[acyl-carrier-protein] reductase (NADPH) (n-C18:1) (EAR181y), EC 1.3.1.10
   H+ + Nicotinamide adenine dinucleotide phosphate - reduced + Trans-3-cis-11-vacceoyl-[acyl-carrier protein] => Nicotinamide adenine dinucleotide phosphate + Cis-octadec-11-enoyl-[acyl-carrier protein] (n-C18:1)  (cytosol)
   Genes: fabI [b1288]

45. Acyl-[acyl-carrier-protein] synthetase  (n-C16:0) (AACPS3), EC 6.2.1.20
   Acyl carrier protein + ATP + Hexadecanoate (n-C16:0) => AMP + Palmitoyl-ACP (n-C16:0ACP) + Diphosphate  (cytosol)
   Genes: aas [b2836] and acpP [b1094]

46. Fatty-acyl-ACP hydrolase (FA160ACPHi), EC 3.1.2.14
   H2O + Palmitoyl-ACP (n-C16:0ACP) => Acyl carrier protein + H+ + Hexadecanoate (n-C16:0)  (cytosol)
   Genes: acpH [b0404]

47. Acyl-[acyl-carrier-protein] synthetase  (n-C16:1) (AACPS4)
   Acyl carrier protein + ATP + Hexadecenoate (n-C16:1) => AMP + Cis-hexadec-9-enoyl-[acyl-carrier protein] (n-C16:1) + Diphosphate  (cytosol)
   Genes: aas [b2836] and acpP [b1094]

48. Fatty-acyl-ACP hydrolase (FA161ACPHi), EC 3.1.2.14
   H2O + Cis-hexadec-9-enoyl-[acyl-carrier protein] (n-C16:1) => Acyl carrier protein + H+ + Hexadecenoate (n-C16:1)  (cytosol)
   Genes: acpH [b0404]

49. Acyl-[acyl-carrier-protein] synthetase  (n-C18:1) (AACPS5)
   Acyl carrier protein + ATP + Octadecenoate (n-C18:1) => AMP + Cis-octadec-11-enoyl-[acyl-carrier protein] (n-C18:1) + Diphosphate  (cytosol)
   Genes: aas [b2836] and acpP [b1094]

50. Acyl-[acyl-carrier-protein] synthetase  (n-C18:0) (AACPS6), EC 6.2.1.20
   Acyl carrier protein + ATP + Octadecanoate (n-C18:0) => AMP + Octadecanoyl-ACP (n-C18:0ACP) + Diphosphate  (cytosol)
   Genes: aas [b2836] and acpP [b1094]

51. Acyl-[acyl-carrier-protein] synthetase  (n-C12:0) (AACPS7), EC 6.2.1.
   Acyl carrier protein + ATP + Dodecanoate (n-C12:0) => AMP + Dodecanoyl-ACP (n-C12:0ACP) + Diphosphate  (cytosol)
   Genes: aas [b2836] and acpP [b1094]

52. Fatty-acyl-ACP hydrolase (FA120ACPHi), EC 3.1.2.21
   Dodecanoyl-ACP (n-C12:0ACP) + H2O => Acyl carrier protein + Dodecanoate (n-C12:0) + H+  (cytosol)
   Genes: acpH [b0404]

53. Acyl-[acyl-carrier-protein] synthetase  (n-C10:0) (AACPS8), EC 6.2.1.20
   Acyl carrier protein + ATP + Decanoate (n-C10:0) => AMP + Decanoyl-ACP (n-C10:0ACP) + Diphosphate  (cytosol)
   Genes: aas [b2836] and acpP [b1094]

54. Fatty-acyl-ACP hydrolase (FA100ACPHi), EC 3.1.2.21
   Decanoyl-ACP (n-C10:0ACP) + H2O => Acyl carrier protein + Decanoate (n-C10:0) + H+  (cytosol)
   Genes: acpH [b0404]

55. Acyl-[acyl-carrier-protein] synthetase  (n-C8:0) (AACPS9), EC 6.2.1.
   Acyl carrier protein + ATP + Octanoate (n-C8:0) => AMP + Octanoyl-ACP (n-C8:0ACP) + Diphosphate  (cytosol)
   Genes: aas [b2836] and acpP [b1094]

56. Fatty-acyl-ACP hydrolase (FA80ACPHi), EC 3.1.2.21
   H2O + Octanoyl-ACP (n-C8:0ACP) => Acyl carrier protein + H+ + Octanoate (n-C8:0)  (cytosol)
   Genes: acpH [b0404]

57. Enoyl-[acyl-carrier-protein] reductase (NADPH) (n-C16:1) (EAR161y), EC 1.3.1.10
   H+ + Nicotinamide adenine dinucleotide phosphate - reduced + Trans-3-cis-9-palmitoleoyl-[acyl-carrier protein] => Cis-hexadec-9-enoyl-[acyl-carrier protein] (n-C16:1) + Nicotinamide adenine dinucleotide phosphate  (cytosol)
   Genes: fabI [b1288]

58. Fatty-acyl-ACP hydrolase (FA141ACPHi), EC 3.1.2.14
   H2O + Cis-tetradec-7-enoyl-[acyl-carrier protein] (n-C14:1) => Acyl carrier protein + H+ + Tetradecenoate (n-C14:1)  (cytosol)
   Genes: acpH [b0404]

59. Enoyl-[acyl-carrier-protein] reductase (NADPH) (n-C16:0) (EAR160y), EC 1.3.1.10
   H+ + Nicotinamide adenine dinucleotide phosphate - reduced + Trans-Hexadec-2-enoyl-[acyl-carrier protein] => Nicotinamide adenine dinucleotide phosphate + Palmitoyl-ACP (n-C16:0ACP)  (cytosol)
   Genes: fabI [b1288]

60. Enoyl-[acyl-carrier-protein] reductase (NADPH) (n-C14:0) (EAR140y), EC 2.3.1.86
   H+ + Nicotinamide adenine dinucleotide phosphate - reduced + Trans-Tetradec-2-enoyl-[acyl-carrier protein] => Myristoyl-ACP (n-C14:0ACP) + Nicotinamide adenine dinucleotide phosphate  (cytosol)
   Genes: fabI [b1288]

61. Enoyl-[acyl-carrier-protein] reductase (NADPH) (n-C12:0) (EAR120y), EC 2.3.1.86
   H+ + Nicotinamide adenine dinucleotide phosphate - reduced + Trans-Dodec-2-enoyl-[acyl-carrier protein] => Dodecanoyl-ACP (n-C12:0ACP) + Nicotinamide adenine dinucleotide phosphate  (cytosol)
   Genes: fabI [b1288]

62. Enoyl-[acyl-carrier-protein] reductase (NADPH) (n-C10:0) (EAR100y), EC 2.3.1.86
   H+ + Nicotinamide adenine dinucleotide phosphate - reduced + Trans-Dec-2-enoyl-[acyl-carrier protein] => Decanoyl-ACP (n-C10:0ACP) + Nicotinamide adenine dinucleotide phosphate  (cytosol)
   Genes: fabI [b1288]

63. Trans-2-decenoyl-ACP isomerase (T2DECAI)
   Trans-Dec-2-enoyl-[acyl-carrier protein] <=> Cis-dec-3-enoyl-[acyl-carrier protein] (n-C10:1)  (cytosol)
   Genes: fabA [b0954]

64. 3-oxoacyl-[acyl-carrier-protein] synthase (n-C12:1) (3OAS121), EC 2.3.1.41
   Cis-dec-3-enoyl-[acyl-carrier protein] (n-C10:1) + H+ + Malonyl-[acyl-carrier protein] => 3-oxo-cis-dodec-5-enoyl-[acyl-carrier protein] + Acyl carrier protein + CO2  (cytosol)
   Genes: fabB [b2323]

65. 3-oxoacyl-[acyl-carrier-protein] reductase (n-C12:1) (3OAR121), EC 1.1.1.100
   3-oxo-cis-dodec-5-enoyl-[acyl-carrier protein] + H+ + Nicotinamide adenine dinucleotide phosphate - reduced => (R)-3-hydroxy-cis-dodec-5-enoyl-[acyl-carrier protein] + Nicotinamide adenine dinucleotide phosphate  (cytosol)
   Genes: fabG [b1093]

66. 3-hydroxyacyl-[acyl-carrier-protein] dehydratase (n-C12:1) (3HAD121), EC 4.2.1.61
   (R)-3-hydroxy-cis-dodec-5-enoyl-[acyl-carrier protein] => H2O + Trans-3-cis-5-dodecenoyl-[acyl-carrier protein]  (cytosol)
   Genes: fabZ [b0180] or fabA [b0954]

67. Enoyl-[acyl-carrier-protein] reductase (NADH) (n-C12:1) (EAR121x), EC 1.3.1.9
   H+ + Nicotinamide adenine dinucleotide - reduced + Trans-3-cis-5-dodecenoyl-[acyl-carrier protein] => Cis-dodec-5-enoyl-[acyl-carrier protein] (n-C12:1) + Nicotinamide adenine dinucleotide  (cytosol)
   Genes: fabI [b1288]

68. 3-oxoacyl-[acyl-carrier-protein] synthase (n-C14:1) (3OAS141), EC 2.3.1.41
   Cis-dodec-5-enoyl-[acyl-carrier protein] (n-C12:1) + H+ + Malonyl-[acyl-carrier protein] => 3-oxo-cis-myristol-7-eoyl-[acyl-carrier protein] + Acyl carrier protein + CO2  (cytosol)
   Genes: fabB [b2323]

69. 3-oxoacyl-[acyl-carrier-protein] reductase (n-C14:1) (3OAR141), EC 1.1.1.100
   3-oxo-cis-myristol-7-eoyl-[acyl-carrier protein] + H+ + Nicotinamide adenine dinucleotide phosphate - reduced => (R)-3-hydroxy-cis-myristol-7-eoyl-[acyl-carrier protein] + Nicotinamide adenine dinucleotide phosphate  (cytosol)
   Genes: fabG [b1093]

70. 3-hydroxyacyl-[acyl-carrier-protein] dehydratase (n-C14:1) (3HAD141), EC 4.2.1.61
   (R)-3-hydroxy-cis-myristol-7-eoyl-[acyl-carrier protein] => H2O + Trans-3-cis-7-myristoleoyl-[acyl-carrier protein]  (cytosol)
   Genes: fabA [b0954] or fabZ [b0180]

71. Enoyl-[acyl-carrier-protein] reductase (NADH) (n-C14:1) (EAR141x), EC 1.3.1.9
   H+ + Nicotinamide adenine dinucleotide - reduced + Trans-3-cis-7-myristoleoyl-[acyl-carrier protein] => Nicotinamide adenine dinucleotide + Cis-tetradec-7-enoyl-[acyl-carrier protein] (n-C14:1)  (cytosol)
   Genes: fabI [b1288]

72. Enoyl-[acyl-carrier-protein] reductase (NADPH) (n-C14:1) (EAR141y), EC 1.3.1.10
   H+ + Nicotinamide adenine dinucleotide phosphate - reduced + Trans-3-cis-7-myristoleoyl-[acyl-carrier protein] => Nicotinamide adenine dinucleotide phosphate + Cis-tetradec-7-enoyl-[acyl-carrier protein] (n-C14:1)  (cytosol)
   Genes: fabI [b1288]

73. Enoyl-[acyl-carrier-protein] reductase (NADPH) (n-C12:1) (EAR121y), EC 1.3.1.10
   H+ + Nicotinamide adenine dinucleotide phosphate - reduced + Trans-3-cis-5-dodecenoyl-[acyl-carrier protein] => Cis-dodec-5-enoyl-[acyl-carrier protein] (n-C12:1) + Nicotinamide adenine dinucleotide phosphate  (cytosol)
   Genes: fabI [b1288]

74. Enoyl-[acyl-carrier-protein] reductase (NADPH) (n-C8:0) (EAR80y), EC 2.3.1.86
   H+ + Nicotinamide adenine dinucleotide phosphate - reduced + Trans-Oct-2-enoyl-[acyl-carrier protein] => Nicotinamide adenine dinucleotide phosphate + Octanoyl-ACP (n-C8:0ACP)  (cytosol)
   Genes: fabI [b1288]

75. Enoyl-[acyl-carrier-protein] reductase (NADPH) (n-C6:0) (EAR60y), EC 2.3.1.86
   H+ + Nicotinamide adenine dinucleotide phosphate - reduced + Trans-Hex-2-enoyl-[acyl-carrier protein] => Hexanoyl-ACP (n-C6:0ACP) + Nicotinamide adenine dinucleotide phosphate  (cytosol)
   Genes: fabI [b1288]

76. Enoyl-[acyl-carrier-protein] reductase (NADPH) (n-C4:0) (EAR40y), EC 2.3.1.86
   But-2-enoyl-[acyl-carrier protein] + H+ + Nicotinamide adenine dinucleotide phosphate - reduced => Butyryl-ACP (n-C4:0ACP) + Nicotinamide adenine dinucleotide phosphate  (cytosol)
   Genes: fabI [b1288]

77. D-alanine-D-alanine ligase (reversible) (ALAALAr), EC 6.3.2.4
   2 D-Alanine + ATP <=> ADP + D-Alanyl-D-alanine + H+ + Phosphate  (cytosol)
   Genes: ddlA [b0381] or ddlB [b0092]

78. UDP-N-acetylmuramoyl-L-alanyl-D-glutamyl-meso-2,6-diaminopimeloyl-D-alanyl-D-alanine synthetase (UGMDDS), EC 6.3.2.10
   D-Alanyl-D-alanine + ATP + UDP-N-acetylmuramoyl-L-alanyl-D-gamma-glutamyl-meso-2,6-diaminopimelate => ADP + H+ + Phosphate + UDP-N-acetylmuramoyl-L-alanyl-D-glutamyl-meso-2,6-diaminopimeloyl-D-alanyl-D-alanine  (cytosol)
   Genes: murF [b0086]

79. Phospho-N-acetylmuramoyl-pentapeptide-transferase (meso-2,6-diaminopimelate) (PAPPT3), EC 2.7.8.13
   Undecaprenyl phosphate + UDP-N-acetylmuramoyl-L-alanyl-D-glutamyl-meso-2,6-diaminopimeloyl-D-alanyl-D-alanine => Undecaprenyl-diphospho-N-acetylmuramoyl-L-alanyl-D-glutamyl-meso-2,6-diaminopimeloyl-D-alanyl-D-alanine + UMP  (cytosol)
   Genes: mraY [b0087]

80. UDP-N-acetylglucosamine-N-acetylmuramyl-(pentapeptide)pyrophosphoryl-undecaprenol N-acetylglucosamine transferase (UAGPT3), EC 2.4.1.227
   UDP-N-acetyl-D-glucosamine + Undecaprenyl-diphospho-N-acetylmuramoyl-L-alanyl-D-glutamyl-meso-2,6-diaminopimeloyl-D-alanyl-D-alanine => H+ + Undecaprenyl-diphospho-N-acetylmuramoyl-(N-acetylglucosamine)-L-ala-D-glu-meso-2,6-diaminopimeloyl-D-ala-D-ala + UDP  (cytosol)
   Genes: murG [b0090]

81. Ethanolamine ammonia-lyase (ETHAAL), EC 4.3.1.7
   Ethanolamine => Acetaldehyde + Ammonium  (cytosol)
   Genes: eutC [b2440] and eutB [b2441]

82. Fatty-acid-CoA ligase (decanoate transport via vectoral Co-A coupling) (FACOAL100t2pp)
   ATP [cytosol] + Coenzyme A [cytosol] + Decanoate (n-C10:0) [periplasm] + H+ [periplasm] => AMP [cytosol] + Decanoyl-CoA (n-C10:0CoA) [cytosol] + H+ [cytosol] + Diphosphate [cytosol]
   Genes: fadD [b1805] or fadK [b1701]

83. Fatty-acid-CoA thioesterase (decanoate) (FACOAE100), EC 3.1.2.2
   Decanoyl-CoA (n-C10:0CoA) + H2O => Coenzyme A + Decanoate (n-C10:0) + H+  (cytosol)
   Genes: tesB [b0452]

84. Fatty-acid-CoA ligase (dodecanoate transport via vectoral Co-A coupling) (FACOAL120t2pp)
   ATP [cytosol] + Coenzyme A [cytosol] + Dodecanoate (n-C12:0) [periplasm] + H+ [periplasm] => AMP [cytosol] + Dodecanoyl-CoA (n-C12:0CoA) [cytosol] + H+ [cytosol] + Diphosphate [cytosol]
   Genes: fadK [b1701] or fadD [b1805]

85. Fatty-acid-CoA thioesterase (dodecanoate) (FACOAE120), EC 3.1.2.2
   Dodecanoyl-CoA (n-C12:0CoA) + H2O => Coenzyme A + Dodecanoate (n-C12:0) + H+  (cytosol)
   Genes: tesB [b0452]

86. Fatty-acid-CoA ligase (tetradecanoate transport via vectoral Co-A coupling) (FACOAL140t2pp)
   ATP [cytosol] + Coenzyme A [cytosol] + H+ [periplasm] + Tetradecanoate (n-C14:0) [periplasm] => AMP [cytosol] + H+ [cytosol] + Diphosphate [cytosol] + Tetradecanoyl-CoA (n-C14:0CoA) [cytosol]
   Genes: fadK [b1701] or fadD [b1805]

87. Fatty-acid-CoA thioesterase (tetradecanoate) (FACOAE140), EC 3.1.2.2
   H2O + Tetradecanoyl-CoA (n-C14:0CoA) => Coenzyme A + H+ + Tetradecanoate (n-C14:0)  (cytosol)
   Genes: tesB [b0452]

88. Fatty-acid-CoA ligase (tetradecenoate transport via vectoral Co-A coupling) (FACOAL141t2pp)
   ATP [cytosol] + Coenzyme A [cytosol] + H+ [periplasm] + Tetradecenoate (n-C14:1) [periplasm] => AMP [cytosol] + H+ [cytosol] + Diphosphate [cytosol] + Tetradecenoyl-CoA (n-C14:1CoA) [cytosol]
   Genes: fadK [b1701] or fadD [b1805]

89. Fatty-acid-CoA thioesterase (tetradecenoate) (FACOAE141)
   H2O + Tetradecenoyl-CoA (n-C14:1CoA) => Coenzyme A + H+ + Tetradecenoate (n-C14:1)  (cytosol)
   Genes: tesB [b0452]

90. Fatty-acid-CoA ligase (hexadecanoate transport via vectoral Co-A coupling) (FACOAL160t2pp)
   ATP [cytosol] + Coenzyme A [cytosol] + H+ [periplasm] + Hexadecanoate (n-C16:0) [periplasm] => AMP [cytosol] + H+ [cytosol] + Palmitoyl-CoA (n-C16:0CoA) [cytosol] + Diphosphate [cytosol]
   Genes: fadK [b1701] or fadD [b1805]

91. Fatty-acid-CoA thioesterase (hexadecanoate) (FACOAE160), EC 3.1.2.2, 3.1.2.22
   H2O + Palmitoyl-CoA (n-C16:0CoA) => Coenzyme A + H+ + Hexadecanoate (n-C16:0)  (cytosol)
   Genes: tesB [b0452]

92. Fatty-acid-CoA ligase (hexadecenoate transport via vectoral Co-A coupling) (FACOAL161t2pp)
   ATP [cytosol] + Coenzyme A [cytosol] + H+ [periplasm] + Hexadecenoate (n-C16:1) [periplasm] => AMP [cytosol] + H+ [cytosol] + Hexadecenoyl-CoA (n-C16:1CoA) [cytosol] + Diphosphate [cytosol]
   Genes: fadD [b1805] or fadK [b1701]

93. Fatty-acid-CoA thioesterase (hexadecenoate) (FACOAE161)
   H2O + Hexadecenoyl-CoA (n-C16:1CoA) => Coenzyme A + H+ + Hexadecenoate (n-C16:1)  (cytosol)
   Genes: tesB [b0452]

94. Fatty-acid-CoA ligase (octadecanoate transport via vectoral Co-A coupling) (FACOAL180t2pp)
   ATP [cytosol] + Coenzyme A [cytosol] + H+ [periplasm] + Octadecanoate (n-C18:0) [periplasm] => AMP [cytosol] + H+ [cytosol] + Diphosphate [cytosol] + Stearoyl-CoA (n-C18:0CoA) [cytosol]
   Genes: fadK [b1701] or fadD [b1805]

95. Fatty-acid-CoA thioesterase (octadecanoate) (FACOAE180), EC 3.1.2.2
   H2O + Stearoyl-CoA (n-C18:0CoA) => Coenzyme A + H+ + Octadecanoate (n-C18:0)  (cytosol)
   Genes: tesB [b0452]

96. Fatty-acid-CoA ligase (octadecenoate transport via vectoral Co-A coupling) (FACOAL181t2pp)
   ATP [cytosol] + Coenzyme A [cytosol] + H+ [periplasm] + Octadecenoate (n-C18:1) [periplasm] => AMP [cytosol] + H+ [cytosol] + Octadecenoyl-CoA (n-C18:1CoA) [cytosol] + Diphosphate [cytosol]
   Genes: fadD [b1805] or fadK [b1701]

97. Fatty-acid-CoA thioesterase (octadecenoate) (FACOAE181)
   H2O + Octadecenoyl-CoA (n-C18:1CoA) => Coenzyme A + H+ + Octadecenoate (n-C18:1)  (cytosol)
   Genes: tesB [b0452]

98. Fatty-acid-CoA ligase (hexanoate transport via vectoral Co-A coupling) (FACOAL60t2pp)
   ATP [cytosol] + Coenzyme A [cytosol] + H+ [periplasm] + Hexanoate (n-C6:0) [periplasm] => AMP [cytosol] + H+ [cytosol] + Hexanoyl-CoA (n-C6:0CoA) [cytosol] + Diphosphate [cytosol]
   Genes: fadD [b1805] or fadK [b1701]

99. Fatty-acid-CoA thioesterase (hexanoate) (FACOAE60)
   H2O + Hexanoyl-CoA (n-C6:0CoA) => Coenzyme A + H+ + Hexanoate (n-C6:0)  (cytosol)
   Genes: tesB [b0452]

100. Fatty-acid-CoA ligase (octanoate transport via vectoral Co-A coupling) (FACOAL80t2pp)
   ATP [cytosol] + Coenzyme A [cytosol] + H+ [periplasm] + Octanoate (n-C8:0) [periplasm] => AMP [cytosol] + H+ [cytosol] + Octanoyl-CoA (n-C8:0CoA) [cytosol] + Diphosphate [cytosol]
   Genes: fadD [b1805] or fadK [b1701]

101. Fatty-acid-CoA thioesterase (octanoate) (FACOAE80)
   H2O + Octanoyl-CoA (n-C8:0CoA) => Coenzyme A + H+ + Octanoate (n-C8:0)  (cytosol)
   Genes: tesB [b0452]

102. Glucosamine-1-phosphate N-acetyltransferase (G1PACT), EC 2.3.1.157, 2.3.1.4
   Acetyl-CoA + D-Glucosamine 1-phosphate => N-Acetyl-D-glucosamine 1-phosphate + Coenzyme A + H+  (cytosol)
   Genes: glmU [b3730]

103. UDP-N-acetylglucosamine diphosphorylase (UAGDP), EC 2.7.7.23
   N-Acetyl-D-glucosamine 1-phosphate + H+ + UTP => Diphosphate + UDP-N-acetyl-D-glucosamine  (cytosol)
   Genes: glmU [b3730]

104. UDP-N-acetylglucosamine:undecaprenylphosphate N-acetylglucosamine -1-phosphate transferase (ACGAMT)
   UDP-N-acetyl-D-glucosamine + Undecaprenyl phosphate => UMP + Undecaprenyl diphospho N-acetyl-glucosamine  (cytosol)
   Genes: wecA [b3784]

105. UDP-N-acetyl-D-mannosaminuronic acid transferase (ACMAMUT), EC 2.4.1.180
   UDP-N-acetyl-D-mannosaminouronate + Undecaprenyl diphospho N-acetyl-glucosamine => H+ + UDP + Undecaprenyl-diphospho-N-acetylglucosamine-N-acetylmannosaminuronate  (cytosol)
   Genes: rffM [b3794]

106. DTDP-N-4-acetamido-4,6-dideoxy-D-galactose transferase (AADDGT), EC 2.4.1.325
   DTDP-4-acetamido-4,6-dideoxy-D-galactose + Undecaprenyl-diphospho-N-acetylglucosamine-N-acetylmannosaminuronate => DTDP + H+ + Undecaprenyl-diphospho N-acetylglucosamine-N-acetylmannosaminuronate-N-acetamido-4,6-dideoxy-D-galactose  (cytosol)
   Genes: wecF [b4481]

107. UDP-N-acetylglucosamine 2-epimerase (UAG2E), EC 5.1.3.14
   UDP-N-acetyl-D-glucosamine <=> UDP-N-acetyl-D-mannosamine  (cytosol)
   Genes: wecB [b3786]

108. UDP-N-acetyl-D-mannosamine oxidoreductase (UACMAMO), EC 1.1.1.336
   H2O + 2 Nicotinamide adenine dinucleotide + UDP-N-acetyl-D-mannosamine => 3 H+ + 2 Nicotinamide adenine dinucleotide - reduced + UDP-N-acetyl-D-mannosaminouronate  (cytosol)
   Genes: wecC [b3787]

109. UDP-N-acetylglucosamine 1-carboxyvinyltransferase (UAGCVT), EC 2.5.1.7
   Phosphoenolpyruvate + UDP-N-acetyl-D-glucosamine => Phosphate + UDP-N-acetyl-3-O-(1-carboxyvinyl)-D-glucosamine  (cytosol)
   Genes: murA [b3189]

110. UDP-N-acetylenolpyruvoylglucosamine reductase (UAPGR), EC 1.3.1.98
   H+ + Nicotinamide adenine dinucleotide phosphate - reduced + UDP-N-acetyl-3-O-(1-carboxyvinyl)-D-glucosamine => Nicotinamide adenine dinucleotide phosphate + UDP-N-acetylmuramate  (cytosol)
   Genes: murB [b3972]

111. UDP-N-acetylmuramoyl-L-alanine synthetase (UAMAS), EC 6.3.2.8
   L-Alanine + ATP + UDP-N-acetylmuramate => ADP + H+ + Phosphate + UDP-N-acetylmuramoyl-L-alanine  (cytosol)
   Genes: murC [b0091]

112. UDP-N-acetylmuramoyl-L-alanyl-D-glutamate synthetase (UAMAGS), EC 6.3.2.9
   ATP + D-Glutamate + UDP-N-acetylmuramoyl-L-alanine => ADP + H+ + Phosphate + UDP-N-acetylmuramoyl-L-alanyl-D-glutamate  (cytosol)
   Genes: murD [b0088]

113. UDP-N-acetylmuramoyl-L-alanyl-D-glutamyl-meso-2,6-diaminopimelate synthetase (UAAGDS), EC 6.3.2.13
   Meso-2,6-Diaminoheptanedioate + ATP + UDP-N-acetylmuramoyl-L-alanyl-D-glutamate => ADP + H+ + Phosphate + UDP-N-acetylmuramoyl-L-alanyl-D-gamma-glutamyl-meso-2,6-diaminopimelate  (cytosol)
   Genes: murE [b0085]

114. Glucose-1-phosphate thymidylyltransferase (G1PTT), EC 2.7.7.24
   DTTP + D-Glucose 1-phosphate + H+ => DTDPglucose + Diphosphate  (cytosol)
   Genes: rfbA [b2039] or rffH [b3789]

115. DTDPglucose 4,6-dehydratase (TDPGDH), EC 4.2.1.46
   DTDPglucose => DTDP-4-dehydro-6-deoxy-D-glucose + H2O  (cytosol)
   Genes: rffG [b3788] or rfbB [b2041]

116. DTDP-4-amino-4,6-dideoxy-D-glucose transaminase (TDPAGTA), EC 2.6.1.59
   DTDP-4-dehydro-6-deoxy-D-glucose + L-Glutamate => 2-Oxoglutarate + DTDP-4-amino-4,6-dideoxy-D-galactose  (cytosol)
   Genes: wecE [b3791]

117. DTDP-4-amino-4,6-dideoxy-D-glucose acetyltransferase (TDPADGAT), EC 2.3.1.210
   Acetyl-CoA + DTDP-4-amino-4,6-dideoxy-D-galactose => Coenzyme A + DTDP-4-acetamido-4,6-dideoxy-D-galactose + H+  (cytosol)
   Genes: rffC [b3790]

118. DTDP-4-dehydrorhamnose 3,5-epimerase (TDPDRE), EC 5.1.3.13
   DTDP-4-dehydro-6-deoxy-D-glucose => DTDP-4-dehydro-6-deoxy-L-mannose  (cytosol)
   Genes: rfbC [b2038]

119. DTDP-4-dehydrorhamnose reductase (TDPDRR), EC 1.1.1.133
   DTDP-4-dehydro-6-deoxy-L-mannose + H+ + Nicotinamide adenine dinucleotide phosphate - reduced => DTDP-L-rhamnose + Nicotinamide adenine dinucleotide phosphate  (cytosol)
   Genes: rfbD [b2040]

120. UTP-glucose-1-phosphate uridylyltransferase (irreversible) (GALUi), EC 2.7.7.64, 2.7.7.9
   D-Glucose 1-phosphate + H+ + UTP => Diphosphate + UDPglucose  (cytosol)
   Genes: galU [b1236]

121. UDPglucose 6-dehydrogenase (UDPGD), EC 1.1.1.22
   H2O + 2 Nicotinamide adenine dinucleotide + UDPglucose => 3 H+ + 2 Nicotinamide adenine dinucleotide - reduced + UDP-D-glucuronate  (cytosol)
   Genes: ugd [b2028]

122. Glutamine-fructose-6-phosphate transaminase (GF6PTA), EC 2.6.1.16
   D-Fructose 6-phosphate + L-Glutamine => D-Glucosamine 6-phosphate + L-Glutamate  (cytosol)
   Genes: glmS [b3729]

123. Phosphoglucosamine mutase (PGAMT), EC 5.4.2.10
   D-Glucosamine 1-phosphate <=> D-Glucosamine 6-phosphate  (cytosol)
   Genes: glmM [b3176]

124. Glutamate racemase (GLUR), EC 5.1.1.3
   D-Glutamate <=> L-Glutamate  (cytosol)
   Genes: murI [b3967]

125. Myo-inositol 1-phosphatase (MI1PP), EC 3.1.3.25
   H2O + 1D-myo-Inositol 1-phosphate => Myo-Inositol + Phosphate  (cytosol)
   Genes: suhB [b2533]

126. Undecaprenyl-diphosphatase (UDCPDP)
   H2O + Undecaprenyl diphosphate => H+ + Phosphate + Undecaprenyl phosphate  (cytosol)
   Genes: ybjG [b0841] or pgpB [b1278] or bacA [b3057]

127. Undecaprenyl-diphosphatase (periplasm) (UDCPDPpp)
   H2O + Undecaprenyl diphosphate => H+ + Phosphate + Undecaprenyl phosphate  (periplasm)
   Genes: pgpB [b1278] or bacA [b3057] or ybjG [b0841]

128. UDPgalactopyranose mutase (UDPGALM), EC 5.4.99.9
   UDPgalactose => UDP-D-galacto-1,4-furanose  (cytosol)
   Genes: glf [b2036]

129. GDP-4-dehydro-6-deoxy-D-mannose epimerase (GDMANE), EC 5
   GDP-4-dehydro-6-deoxy-D-mannose => GDP-4-oxo-L-fucose  (cytosol)
   Genes: fcl [b2052]

130. GDP-4-oxo-L-fucose reductase (GOFUCR), EC 1.1.1.271
   GDP-4-oxo-L-fucose + H+ + Nicotinamide adenine dinucleotide phosphate - reduced => GDP-L-fucose + Nicotinamide adenine dinucleotide phosphate  (cytosol)
   Genes: fcl [b2052]

131. GDP-mannose mannosyl hydrolase (GDPMNH)
   GDP-D-mannose + H2O => GDP + H+ + D-Mannose  (cytosol)
   Genes: gmm [b2051]

132. GDP-mannose phyrophosphatase (GDPMNP), EC 3.6.1.-, 3.6.1.21
   GDP-D-mannose + H2O => GMP + 2 H+ + D-Mannose 1-phosphate  (cytosol)
   Genes: nudK [b2467]

133. Mannose-1-phosphate guanylyltransferase (GDP) (MAN1PT2), EC 2.7.7.22
   GDP + H+ + D-Mannose 1-phosphate => GDP-D-mannose + Phosphate  (cytosol)
   Genes: cpsB [b2049]

134. GDP-D-mannose dehydratase (GMAND), EC 4.2.1.47
   GDP-D-mannose => GDP-4-dehydro-6-deoxy-D-mannose + H2O  (cytosol)
   Genes: gmd [b2053]